Inositol phosphate metabolism in Saccharomyces cerevisiae S288C
Subsystem of Model Exported from COBRA Toolbox (hongzhonglu/yeast_GEM_multi_omics_analysis), a genome-scale metabolic model of Saccharomyces cerevisiae S288C. It holds 152 reactions and 15 genes.

reaction | equation | compartment | EC | gene rule | PMID
4PP-IP5 depyrophosphorylation to IP6 | 4-diphospho-1D-myo-inositol pentakisphosphate + H2O → H+ + myo-inositol hexakisphosphate + phosphate | cytoplasm | - | VIP1 [YLR410W] or DDP1 [YOR163W] | -
5-diphosphoinositol-1,2,3,4,6-pentakisphosphate diphosphohydrolase | 5-diphospho-1D-myo-inositol pentakisphosphate + H2O → H+ + myo-inositol hexakisphosphate + phosphate | cytoplasm | - | DDP1 [YOR163W] | -
5PP-IP5 pyrophosphorylation to 4,5-PP2-IP4 | 5-diphospho-1D-myo-inositol pentakisphosphate + 2 H+ + phosphate ⇌ 4,5-bis(diphospho)-1D-myo-inositol tetrakisphosphate + H2O | cytoplasm | - | VIP1 [YLR410W] | -
5PP-IP5 pyrophosphorylation to 5,6-PP2-IP4 | 5-diphospho-1D-myo-inositol pentakisphosphate + 2 H+ + phosphate ⇌ 5,6-bis(diphospho)-1D-myo-inositol tetrakisphosphate + H2O | cytoplasm | - | VIP1 [YLR410W] | -
diphosphoinositol-1,3,4,6-tetrakisphosphate diphosphohydrolase | 5,6-bis(diphospho)-1D-myo-inositol tetrakisphosphate + 3 H2O → 3 H+ + myo-inositol 1,3,4,5,6-pentakisphosphate + 3 phosphate | cytoplasm | - | DDP1 [YOR163W] | -
6PP-IP5 depyrophosphorylation to IP6 | 6-diphospho-1D-myo-inositol pentakisphosphate + H2O → H+ + myo-inositol hexakisphosphate + phosphate | cytoplasm | - | VIP1 [YLR410W] or DDP1 [YOR163W] | -
myo-inositol-1-phosphate synthase | D-glucose 6-phosphate → 1D-myo-inositol 1-phosphate | cytoplasm | - | INO1 [YJL153C] | -
myo-inositol 1-phosphatase | 1D-myo-inositol 1-phosphate + H2O → myo-inositol + phosphate | cytoplasm | - | INM2 [YDR287W] or INM1 [YHR046C] | -
PI synthase (1-16:0, 2-16:1), ER membrane | CDP-diacylglycerol (1-16:0, 2-16:1) + myo-inositol → 2 H+ + CMP + 1-phosphatidyl-1D-myo-inositol (1-16:0, 2-16:1) | cytoplasm | - | PIS1 [YPR113W] | -
PI synthase (1-16:1, 2-16:1), ER membrane | CDP-diacylglycerol (1-16:1, 2-16:1) + myo-inositol → 2 H+ + CMP + 1-phosphatidyl-1D-myo-inositol (1-16:1, 2-16:1) | cytoplasm | - | PIS1 [YPR113W] | -
PI synthase (1-18:0, 2-16:1), ER membrane | CDP-diacylglycerol (1-18:0, 2-16:1) + myo-inositol → 2 H+ + CMP + 1-phosphatidyl-1D-myo-inositol (1-18:0, 2-16:1) | cytoplasm | - | PIS1 [YPR113W] | -
PI synthase (1-18:1, 2-16:1), ER membrane | CDP-diacylglycerol (1-18:1, 2-16:1) + myo-inositol → 2 H+ + CMP + 1-phosphatidyl-1D-myo-inositol (1-18:1, 2-16:1) | cytoplasm | - | PIS1 [YPR113W] | -
PI synthase (1-16:0, 2-18:1), ER membrane | CDP-diacylglycerol (1-16:0, 2-18:1) + myo-inositol → 2 H+ + CMP + 1-phosphatidyl-1D-myo-inositol (1-16:0, 2-18:1) | cytoplasm | - | PIS1 [YPR113W] | -
PI synthase (1-16:1, 2-18:1), ER membrane | CDP-diacylglycerol (1-16:1, 2-18:1) + myo-inositol → 2 H+ + CMP + 1-phosphatidyl-1D-myo-inositol (1-16:1, 2-18:1) | cytoplasm | - | PIS1 [YPR113W] | -
PI synthase (1-18:0, 2-18:1), ER membrane | CDP-diacylglycerol (1-18:0, 2-18:1) + myo-inositol → 2 H+ + CMP + 1-phosphatidyl-1D-myo-inositol (1-18:0, 2-18:1) | cytoplasm | - | PIS1 [YPR113W] | -
PI synthase (1-18:1, 2-18:1), ER membrane | CDP-diacylglycerol (1-18:1, 2-18:1) + myo-inositol → 2 H+ + CMP + 1-phosphatidyl-1D-myo-inositol (1-18:1, 2-18:1) | cytoplasm | - | PIS1 [YPR113W] | -
phosphatidylinositol 4-kinase (1-16:0, 2-16:1), vacuolar membrane | H+ + 1-phosphatidyl-1D-myo-inositol (1-16:0, 2-16:1) + ATP → ADP + 1-phosphatidyl-1D-myo-inositol 4-phosphate (1-16:0, 2-16:1) | cytoplasm | - | LSB6 [YJL100W] | -
phosphatidylinositol 4-kinase (1-16:1, 2-16:1), vacuolar membrane | H+ + ATP + 1-phosphatidyl-1D-myo-inositol (1-16:1, 2-16:1) → ADP + 1-phosphatidyl-1D-myo-inositol 4-phosphate (1-16:1, 2-16:1) | cytoplasm | - | LSB6 [YJL100W] | -
phosphatidylinositol 4-kinase (1-18:0, 2-16:1), vacuolar membrane | H+ + ATP + 1-phosphatidyl-1D-myo-inositol (1-18:0, 2-16:1) → ADP + 1-phosphatidyl-1D-myo-inositol 4-phosphate (1-18:0, 2-16:1) | cytoplasm | - | LSB6 [YJL100W] | -
phosphatidylinositol 4-kinase (1-18:1, 2-16:1), vacuolar membrane | H+ + ATP + 1-phosphatidyl-1D-myo-inositol (1-18:1, 2-16:1) → ADP + 1-phosphatidyl-1D-myo-inositol 4-phosphate (1-18:1, 2-16:1) | cytoplasm | - | LSB6 [YJL100W] | -
phosphatidylinositol 4-kinase (1-16:0, 2-18:1), vacuolar membrane | H+ + ATP + 1-phosphatidyl-1D-myo-inositol (1-16:0, 2-18:1) → ADP + 1-phosphatidyl-1D-myo-inositol 4-phosphate (1-16:0, 2-18:1) | cytoplasm | - | LSB6 [YJL100W] | -
phosphatidylinositol 4-kinase (1-16:1, 2-18:1), vacuolar membrane | H+ + ATP + 1-phosphatidyl-1D-myo-inositol (1-16:1, 2-18:1) → ADP + 1-phosphatidyl-1D-myo-inositol 4-phosphate (1-16:1, 2-18:1) | cytoplasm | - | LSB6 [YJL100W] | -
phosphatidylinositol 4-kinase (1-18:0, 2-18:1), vacuolar membrane | H+ + ATP + 1-phosphatidyl-1D-myo-inositol (1-18:0, 2-18:1) → ADP + 1-phosphatidyl-1D-myo-inositol 4-phosphate (1-18:0, 2-18:1) | cytoplasm | - | LSB6 [YJL100W] | -
phosphatidylinositol 4-kinase (1-18:1, 2-18:1), vacuolar membrane | H+ + ATP + 1-phosphatidyl-1D-myo-inositol (1-18:1, 2-18:1) → ADP + 1-phosphatidyl-1D-myo-inositol 4-phosphate (1-18:1, 2-18:1) | cytoplasm | - | LSB6 [YJL100W] | -
PI 4-P 5-kinase (1-16:0, 2-16:1), nucleus | ATP + H+ + 1-phosphatidyl-1D-myo-inositol 4-phosphate (1-16:0, 2-16:1) → ADP + 1-phosphatidyl-1D-myo-inositol 4,5-bisphosphate (1-16:0, 2-16:1) | cytoplasm | - | MSS4 [YDR208W] | -
PI 4-P 5-kinase (1-16:1, 2-16:1), nucleus | ATP + H+ + 1-phosphatidyl-1D-myo-inositol 4-phosphate (1-16:1, 2-16:1) → ADP + 1-phosphatidyl-1D-myo-inositol 4,5-bisphosphate (1-16:1, 2-16:1) | cytoplasm | - | MSS4 [YDR208W] | -
PI 4-P 5-kinase (1-18:0, 2-16:1), nucleus | ATP + H+ + 1-phosphatidyl-1D-myo-inositol 4-phosphate (1-18:0, 2-16:1) → ADP + 1-phosphatidyl-1D-myo-inositol 4,5-bisphosphate (1-18:0, 2-16:1) | cytoplasm | - | MSS4 [YDR208W] | -
PI 4-P 5-kinase (1-18:1, 2-16:1), nucleus | ATP + H+ + 1-phosphatidyl-1D-myo-inositol 4-phosphate (1-18:1, 2-16:1) → ADP + 1-phosphatidyl-1D-myo-inositol 4,5-bisphosphate (1-18:1, 2-16:1) | cytoplasm | - | MSS4 [YDR208W] | -
PI 4-P 5-kinase (1-16:0, 2-18:1), nucleus | ATP + H+ + 1-phosphatidyl-1D-myo-inositol 4-phosphate (1-16:0, 2-18:1) → ADP + 1-phosphatidyl-1D-myo-inositol 4,5-bisphosphate (1-16:0, 2-18:1) | cytoplasm | - | MSS4 [YDR208W] | -
PI 4-P 5-kinase (1-16:1, 2-18:1), nucleus | ATP + H+ + 1-phosphatidyl-1D-myo-inositol 4-phosphate (1-16:1, 2-18:1) → ADP + 1-phosphatidyl-1D-myo-inositol 4,5-bisphosphate (1-16:1, 2-18:1) | cytoplasm | - | MSS4 [YDR208W] | -
PI 4-P 5-kinase (1-18:0, 2-18:1), nucleus | ATP + H+ + 1-phosphatidyl-1D-myo-inositol 4-phosphate (1-18:0, 2-18:1) → ADP + 1-phosphatidyl-1D-myo-inositol 4,5-bisphosphate (1-18:0, 2-18:1) | cytoplasm | - | MSS4 [YDR208W] | -
PI 4-P 5-kinase (1-18:1, 2-18:1), nucleus | ATP + H+ + 1-phosphatidyl-1D-myo-inositol 4-phosphate (1-18:1, 2-18:1) → ADP + 1-phosphatidyl-1D-myo-inositol 4,5-bisphosphate (1-18:1, 2-18:1) | cytoplasm | - | MSS4 [YDR208W] | -
PI 3-P 5-kinase (1-16:0, 2-16:1), vacuolar membrane | H+ + ATP + 1-phosphatidyl-1D-myo-inositol 3-phosphate (1-16:0, 2-16:1) → ADP + 1-phosphatidyl-1D-myo-inositol 3,5-bisphosphate (1-16:0, 2-16:1) | cytoplasm | - | FAB1 [YFR019W] | -
PI 3-P 5-kinase (1-16:1, 2-16:1), vacuolar membrane | H+ + ATP + 1-phosphatidyl-1D-myo-inositol 3-phosphate (1-16:1, 2-16:1) → ADP + 1-phosphatidyl-1D-myo-inositol 3,5-bisphosphate (1-16:1, 2-16:1) | cytoplasm | - | FAB1 [YFR019W] | -
PI 3-P 5-kinase (1-18:0, 2-16:1), vacuolar membrane | H+ + ATP + 1-phosphatidyl-1D-myo-inositol 3-phosphate (1-18:0, 2-16:1) → ADP + 1-phosphatidyl-1D-myo-inositol 3,5-bisphosphate (1-18:0, 2-16:1) | cytoplasm | - | FAB1 [YFR019W] | -
PI 3-P 5-kinase (1-18:1, 2-16:1), vacuolar membrane | H+ + ATP + 1-phosphatidyl-1D-myo-inositol 3-phosphate (1-18:1, 2-16:1) → ADP + 1-phosphatidyl-1D-myo-inositol 3,5-bisphosphate (1-18:1, 2-16:1) | cytoplasm | - | FAB1 [YFR019W] | -
PI 3-P 5-kinase (1-16:0, 2-18:1), vacuolar membrane | H+ + ATP + 1-phosphatidyl-1D-myo-inositol 3-phosphate (1-16:0, 2-18:1) → ADP + 1-phosphatidyl-1D-myo-inositol 3,5-bisphosphate (1-16:0, 2-18:1) | cytoplasm | - | FAB1 [YFR019W] | -
PI 3-P 5-kinase (1-16:1, 2-18:1), vacuolar membrane | H+ + ATP + 1-phosphatidyl-1D-myo-inositol 3-phosphate (1-16:1, 2-18:1) → ADP + 1-phosphatidyl-1D-myo-inositol 3,5-bisphosphate (1-16:1, 2-18:1) | cytoplasm | - | FAB1 [YFR019W] | -
PI 3-P 5-kinase (1-18:0, 2-18:1), vacuolar membrane | H+ + ATP + 1-phosphatidyl-1D-myo-inositol 3-phosphate (1-18:0, 2-18:1) → ADP + 1-phosphatidyl-1D-myo-inositol 3,5-bisphosphate (1-18:0, 2-18:1) | cytoplasm | - | FAB1 [YFR019W] | -
PI 3-P 5-kinase (1-18:1, 2-18:1), vacuolar membrane | H+ + ATP + 1-phosphatidyl-1D-myo-inositol 3-phosphate (1-18:1, 2-18:1) → ADP + 1-phosphatidyl-1D-myo-inositol 3,5-bisphosphate (1-18:1, 2-18:1) | cytoplasm | - | FAB1 [YFR019W] | -
PI 3-P phosphatase (1-16:0, 2-16:1), ER membrane | H2O + 1-phosphatidyl-1D-myo-inositol 3-phosphate (1-16:0, 2-16:1) → 2 H+ + phosphate + 1-phosphatidyl-1D-myo-inositol (1-16:0, 2-16:1) | cytoplasm | - | SAC1 [YKL212W] | -
PI 3-P phosphatase (1-16:1, 2-16:1), ER membrane | H2O + 1-phosphatidyl-1D-myo-inositol 3-phosphate (1-16:1, 2-16:1) → 2 H+ + phosphate + 1-phosphatidyl-1D-myo-inositol (1-16:1, 2-16:1) | cytoplasm | - | SAC1 [YKL212W] | -
PI 3-P phosphatase (1-18:0, 2-16:1), ER membrane | H2O + 1-phosphatidyl-1D-myo-inositol 3-phosphate (1-18:0, 2-16:1) → 2 H+ + phosphate + 1-phosphatidyl-1D-myo-inositol (1-18:0, 2-16:1) | cytoplasm | - | SAC1 [YKL212W] | -
PI 3-P phosphatase (1-18:1, 2-16:1), ER membrane | H2O + 1-phosphatidyl-1D-myo-inositol 3-phosphate (1-18:1, 2-16:1) → 2 H+ + phosphate + 1-phosphatidyl-1D-myo-inositol (1-18:1, 2-16:1) | cytoplasm | - | SAC1 [YKL212W] | -
PI 3-P phosphatase (1-16:0, 2-18:1), ER membrane | H2O + 1-phosphatidyl-1D-myo-inositol 3-phosphate (1-16:0, 2-18:1) → 2 H+ + phosphate + 1-phosphatidyl-1D-myo-inositol (1-16:0, 2-18:1) | cytoplasm | - | SAC1 [YKL212W] | -
PI 3-P phosphatase (1-16:1, 2-18:1), ER membrane | H2O + 1-phosphatidyl-1D-myo-inositol 3-phosphate (1-16:1, 2-18:1) → 2 H+ + phosphate + 1-phosphatidyl-1D-myo-inositol (1-16:1, 2-18:1) | cytoplasm | - | SAC1 [YKL212W] | -
PI 3-P phosphatase (1-18:0, 2-18:1), ER membrane | H2O + 1-phosphatidyl-1D-myo-inositol 3-phosphate (1-18:0, 2-18:1) → 2 H+ + phosphate + 1-phosphatidyl-1D-myo-inositol (1-18:0, 2-18:1) | cytoplasm | - | SAC1 [YKL212W] | -
PI 3-P phosphatase (1-18:1, 2-18:1), ER membrane | H2O + 1-phosphatidyl-1D-myo-inositol 3-phosphate (1-18:1, 2-18:1) → 2 H+ + phosphate + 1-phosphatidyl-1D-myo-inositol (1-18:1, 2-18:1) | cytoplasm | - | SAC1 [YKL212W] | -
PI 3-P phosphatase (1-16:0, 2-16:1), Golgi membrane | H2O + 1-phosphatidyl-1D-myo-inositol 3-phosphate (1-16:0, 2-16:1) → phosphate + 2 H+ + 1-phosphatidyl-1D-myo-inositol (1-16:0, 2-16:1) | cytoplasm | - | SAC1 [YKL212W] | -
PI 3-P phosphatase (1-16:1, 2-16:1), Golgi membrane | H2O + 1-phosphatidyl-1D-myo-inositol 3-phosphate (1-16:1, 2-16:1) → phosphate + 2 H+ + 1-phosphatidyl-1D-myo-inositol (1-16:1, 2-16:1) | cytoplasm | - | SAC1 [YKL212W] | -
PI 3-P phosphatase (1-18:0, 2-16:1), Golgi membrane | H2O + 1-phosphatidyl-1D-myo-inositol 3-phosphate (1-18:0, 2-16:1) → phosphate + 2 H+ + 1-phosphatidyl-1D-myo-inositol (1-18:0, 2-16:1) | cytoplasm | - | SAC1 [YKL212W] | -
PI 3-P phosphatase (1-18:1, 2-16:1), Golgi membrane | H2O + 1-phosphatidyl-1D-myo-inositol 3-phosphate (1-18:1, 2-16:1) → phosphate + 2 H+ + 1-phosphatidyl-1D-myo-inositol (1-18:1, 2-16:1) | cytoplasm | - | SAC1 [YKL212W] | -
PI 3-P phosphatase (1-16:0, 2-18:1), Golgi membrane | H2O + 1-phosphatidyl-1D-myo-inositol 3-phosphate (1-16:0, 2-18:1) → phosphate + 2 H+ + 1-phosphatidyl-1D-myo-inositol (1-16:0, 2-18:1) | cytoplasm | - | SAC1 [YKL212W] | -
PI 3-P phosphatase (1-16:1, 2-18:1), Golgi membrane | H2O + 1-phosphatidyl-1D-myo-inositol 3-phosphate (1-16:1, 2-18:1) → phosphate + 2 H+ + 1-phosphatidyl-1D-myo-inositol (1-16:1, 2-18:1) | cytoplasm | - | SAC1 [YKL212W] | -
PI 3-P phosphatase (1-18:0, 2-18:1), Golgi membrane | H2O + 1-phosphatidyl-1D-myo-inositol 3-phosphate (1-18:0, 2-18:1) → phosphate + 2 H+ + 1-phosphatidyl-1D-myo-inositol (1-18:0, 2-18:1) | cytoplasm | - | SAC1 [YKL212W] | -
PI 3-P phosphatase (1-18:1, 2-18:1), Golgi membrane | H2O + 1-phosphatidyl-1D-myo-inositol 3-phosphate (1-18:1, 2-18:1) → phosphate + 2 H+ + 1-phosphatidyl-1D-myo-inositol (1-18:1, 2-18:1) | cytoplasm | - | SAC1 [YKL212W] | -
PI 4-P phosphatase (1-16:0, 2-16:1), ER membrane | H2O + 1-phosphatidyl-1D-myo-inositol 4-phosphate (1-16:0, 2-16:1) → 2 H+ + phosphate + 1-phosphatidyl-1D-myo-inositol (1-16:0, 2-16:1) | cytoplasm | - | SAC1 [YKL212W] | -
PI 4-P phosphatase (1-16:1, 2-16:1), ER membrane | H2O + 1-phosphatidyl-1D-myo-inositol 4-phosphate (1-16:1, 2-16:1) → 2 H+ + phosphate + 1-phosphatidyl-1D-myo-inositol (1-16:1, 2-16:1) | cytoplasm | - | SAC1 [YKL212W] | -
PI 4-P phosphatase (1-18:0, 2-16:1), ER membrane | H2O + 1-phosphatidyl-1D-myo-inositol 4-phosphate (1-18:0, 2-16:1) → 2 H+ + phosphate + 1-phosphatidyl-1D-myo-inositol (1-18:0, 2-16:1) | cytoplasm | - | SAC1 [YKL212W] | -
PI 4-P phosphatase (1-18:1, 2-16:1), ER membrane | H2O + 1-phosphatidyl-1D-myo-inositol 4-phosphate (1-18:1, 2-16:1) → 2 H+ + phosphate + 1-phosphatidyl-1D-myo-inositol (1-18:1, 2-16:1) | cytoplasm | - | SAC1 [YKL212W] | -
PI 4-P phosphatase (1-16:0, 2-18:1), ER membrane | H2O + 1-phosphatidyl-1D-myo-inositol 4-phosphate (1-16:0, 2-18:1) → 2 H+ + phosphate + 1-phosphatidyl-1D-myo-inositol (1-16:0, 2-18:1) | cytoplasm | - | SAC1 [YKL212W] | -
PI 4-P phosphatase (1-16:1, 2-18:1), ER membrane | H2O + 1-phosphatidyl-1D-myo-inositol 4-phosphate (1-16:1, 2-18:1) → 2 H+ + phosphate + 1-phosphatidyl-1D-myo-inositol (1-16:1, 2-18:1) | cytoplasm | - | SAC1 [YKL212W] | -
PI 4-P phosphatase (1-18:0, 2-18:1), ER membrane | H2O + 1-phosphatidyl-1D-myo-inositol 4-phosphate (1-18:0, 2-18:1) → 2 H+ + phosphate + 1-phosphatidyl-1D-myo-inositol (1-18:0, 2-18:1) | cytoplasm | - | SAC1 [YKL212W] | -
PI 4-P phosphatase (1-18:1, 2-18:1), ER membrane | H2O + 1-phosphatidyl-1D-myo-inositol 4-phosphate (1-18:1, 2-18:1) → 2 H+ + phosphate + 1-phosphatidyl-1D-myo-inositol (1-18:1, 2-18:1) | cytoplasm | - | SAC1 [YKL212W] | -
PI 4-P phosphatase (1-16:0, 2-16:1), Golgi membrane | H2O + 1-phosphatidyl-1D-myo-inositol 4-phosphate (1-16:0, 2-16:1) → phosphate + 2 H+ + 1-phosphatidyl-1D-myo-inositol (1-16:0, 2-16:1) | cytoplasm | - | SAC1 [YKL212W] | -
PI 4-P phosphatase (1-16:1, 2-16:1), Golgi membrane | H2O + 1-phosphatidyl-1D-myo-inositol 4-phosphate (1-16:1, 2-16:1) → phosphate + 2 H+ + 1-phosphatidyl-1D-myo-inositol (1-16:1, 2-16:1) | cytoplasm | - | SAC1 [YKL212W] | -
PI 4-P phosphatase (1-18:0, 2-16:1), Golgi membrane | H2O + 1-phosphatidyl-1D-myo-inositol 4-phosphate (1-18:0, 2-16:1) → phosphate + 2 H+ + 1-phosphatidyl-1D-myo-inositol (1-18:0, 2-16:1) | cytoplasm | - | SAC1 [YKL212W] | -
PI 4-P phosphatase (1-18:1, 2-16:1), Golgi membrane | H2O + 1-phosphatidyl-1D-myo-inositol 4-phosphate (1-18:1, 2-16:1) → phosphate + 2 H+ + 1-phosphatidyl-1D-myo-inositol (1-18:1, 2-16:1) | cytoplasm | - | SAC1 [YKL212W] | -
PI 4-P phosphatase (1-16:0, 2-18:1), Golgi membrane | H2O + 1-phosphatidyl-1D-myo-inositol 4-phosphate (1-16:0, 2-18:1) → phosphate + 2 H+ + 1-phosphatidyl-1D-myo-inositol (1-16:0, 2-18:1) | cytoplasm | - | SAC1 [YKL212W] | -
PI 4-P phosphatase (1-16:1, 2-18:1), Golgi membrane | H2O + 1-phosphatidyl-1D-myo-inositol 4-phosphate (1-16:1, 2-18:1) → phosphate + 2 H+ + 1-phosphatidyl-1D-myo-inositol (1-16:1, 2-18:1) | cytoplasm | - | SAC1 [YKL212W] | -
PI 4-P phosphatase (1-18:0, 2-18:1), Golgi membrane | H2O + 1-phosphatidyl-1D-myo-inositol 4-phosphate (1-18:0, 2-18:1) → phosphate + 2 H+ + 1-phosphatidyl-1D-myo-inositol (1-18:0, 2-18:1) | cytoplasm | - | SAC1 [YKL212W] | -
PI 4-P phosphatase (1-18:1, 2-18:1), Golgi membrane | H2O + 1-phosphatidyl-1D-myo-inositol 4-phosphate (1-18:1, 2-18:1) → phosphate + 2 H+ + 1-phosphatidyl-1D-myo-inositol (1-18:1, 2-18:1) | cytoplasm | - | SAC1 [YKL212W] | -
PI 3,5-P2 phosphatase (1-16:0, 2-16:1), cell envelope | H2O + 1-phosphatidyl-1D-myo-inositol 3,5-bisphosphate (1-16:0, 2-16:1) → 2 H+ + 1-phosphatidyl-1D-myo-inositol 3-phosphate (1-16:0, 2-16:1) + phosphate | cytoplasm | - | INP52 [YNL106C] or INP53 [YOR109W] | -
PI 3-P phosphatase (1-16:0, 2-16:1), cell envelope | H2O + 1-phosphatidyl-1D-myo-inositol 3-phosphate (1-16:0, 2-16:1) → 2 H+ + 1-phosphatidyl-1D-myo-inositol (1-16:0, 2-16:1) + phosphate | cytoplasm | - | INP52 [YNL106C] or INP53 [YOR109W] | -
phosphatidylinositol 4-kinase (1-16:0, 2-16:1), cell envelope | H+ + ATP + 1-phosphatidyl-1D-myo-inositol (1-16:0, 2-16:1) → ADP + 1-phosphatidyl-1D-myo-inositol 4-phosphate (1-16:0, 2-16:1) | cytoplasm | - | LSB6 [YJL100W] or STT4 [YLR305C] | -
PI 4-P 5-kinase (1-16:0, 2-16:1), cell envelope | H+ + ATP + 1-phosphatidyl-1D-myo-inositol 4-phosphate (1-16:0, 2-16:1) → ADP + 1-phosphatidyl-1D-myo-inositol 4,5-bisphosphate (1-16:0, 2-16:1) | cytoplasm | - | MSS4 [YDR208W] | -
PI 4,5-P2 phosphatase (1-16:0, 2-16:1), cell envelope | 1-phosphatidyl-1D-myo-inositol 4,5-bisphosphate (1-16:0, 2-16:1) + H2O → 2 H+ + 1-phosphatidyl-1D-myo-inositol 4-phosphate (1-16:0, 2-16:1) + phosphate | cytoplasm | - | INP51 [YIL002C] or INP52 [YNL106C] or INP53 [YOR109W] | -
PI 4-P phosphatase (1-16:0, 2-16:1), cell envelope | 1-phosphatidyl-1D-myo-inositol 4-phosphate (1-16:0, 2-16:1) + H2O → 2 H+ + 1-phosphatidyl-1D-myo-inositol (1-16:0, 2-16:1) + phosphate | cytoplasm | - | INP52 [YNL106C] or INP53 [YOR109W] | -
PI 3,5-P2 phosphatase (1-16:1, 2-16:1), cell envelope | H2O + 1-phosphatidyl-1D-myo-inositol 3,5-bisphosphate (1-16:1, 2-16:1) → 2 H+ + phosphate + 1-phosphatidyl-1D-myo-inositol 3-phosphate (1-16:1, 2-16:1) | cytoplasm | - | INP52 [YNL106C] or INP53 [YOR109W] | -
PI 3-P phosphatase (1-16:1, 2-16:1), cell envelope | H2O + 1-phosphatidyl-1D-myo-inositol 3-phosphate (1-16:1, 2-16:1) → 2 H+ + 1-phosphatidyl-1D-myo-inositol (1-16:1, 2-16:1) + phosphate | cytoplasm | - | INP52 [YNL106C] or INP53 [YOR109W] | -
phosphatidylinositol 4-kinase (1-16:1, 2-16:1), cell envelope | H+ + ATP + 1-phosphatidyl-1D-myo-inositol (1-16:1, 2-16:1) → ADP + 1-phosphatidyl-1D-myo-inositol 4-phosphate (1-16:1, 2-16:1) | cytoplasm | - | LSB6 [YJL100W] or STT4 [YLR305C] | -
PI 4-P 5-kinase (1-16:1, 2-16:1), cell envelope | H+ + ATP + 1-phosphatidyl-1D-myo-inositol 4-phosphate (1-16:1, 2-16:1) → ADP + 1-phosphatidyl-1D-myo-inositol 4,5-bisphosphate (1-16:1, 2-16:1) | cytoplasm | - | MSS4 [YDR208W] | -
PI 4,5-P2 phosphatase (1-16:1, 2-16:1), cell envelope | 1-phosphatidyl-1D-myo-inositol 4,5-bisphosphate (1-16:1, 2-16:1) + H2O → 2 H+ + 1-phosphatidyl-1D-myo-inositol 4-phosphate (1-16:1, 2-16:1) + phosphate | cytoplasm | - | INP51 [YIL002C] or INP52 [YNL106C] or INP53 [YOR109W] | -
PI 4-P phosphatase (1-16:1, 2-16:1), cell envelope | 1-phosphatidyl-1D-myo-inositol 4-phosphate (1-16:1, 2-16:1) + H2O → 2 H+ + 1-phosphatidyl-1D-myo-inositol (1-16:1, 2-16:1) + phosphate | cytoplasm | - | INP52 [YNL106C] or INP53 [YOR109W] | -
PI 3,5-P2 phosphatase (1-18:0, 2-16:1), cell envelope | H2O + 1-phosphatidyl-1D-myo-inositol 3,5-bisphosphate (1-18:0, 2-16:1) → 2 H+ + phosphate + 1-phosphatidyl-1D-myo-inositol 3-phosphate (1-18:0, 2-16:1) | cytoplasm | - | INP52 [YNL106C] or INP53 [YOR109W] | -
PI 3-P phosphatase (1-18:0, 2-16:1), cell envelope | H2O + 1-phosphatidyl-1D-myo-inositol 3-phosphate (1-18:0, 2-16:1) → 2 H+ + 1-phosphatidyl-1D-myo-inositol (1-18:0, 2-16:1) + phosphate | cytoplasm | - | INP52 [YNL106C] or INP53 [YOR109W] | -
phosphatidylinositol 4-kinase (1-18:0, 2-16:1), cell envelope | H+ + ATP + 1-phosphatidyl-1D-myo-inositol (1-18:0, 2-16:1) → ADP + 1-phosphatidyl-1D-myo-inositol 4-phosphate (1-18:0, 2-16:1) | cytoplasm | - | LSB6 [YJL100W] or STT4 [YLR305C] | -
PI 4-P 5-kinase (1-18:0, 2-16:1), cell envelope | H+ + ATP + 1-phosphatidyl-1D-myo-inositol 4-phosphate (1-18:0, 2-16:1) → ADP + 1-phosphatidyl-1D-myo-inositol 4,5-bisphosphate (1-18:0, 2-16:1) | cytoplasm | - | MSS4 [YDR208W] | -
PI 4,5-P2 phosphatase (1-18:0, 2-16:1), cell envelope | 1-phosphatidyl-1D-myo-inositol 4,5-bisphosphate (1-18:0, 2-16:1) + H2O → 2 H+ + 1-phosphatidyl-1D-myo-inositol 4-phosphate (1-18:0, 2-16:1) + phosphate | cytoplasm | - | INP51 [YIL002C] or INP52 [YNL106C] or INP53 [YOR109W] | -
PI 4-P phosphatase (1-18:0, 2-16:1), cell envelope | 1-phosphatidyl-1D-myo-inositol 4-phosphate (1-18:0, 2-16:1) + H2O → 2 H+ + 1-phosphatidyl-1D-myo-inositol (1-18:0, 2-16:1) + phosphate | cytoplasm | - | INP52 [YNL106C] or INP53 [YOR109W] | -
PI 3,5-P2 phosphatase (1-18:1, 2-16:1), cell envelope | H2O + 1-phosphatidyl-1D-myo-inositol 3,5-bisphosphate (1-18:1, 2-16:1) → 2 H+ + phosphate + 1-phosphatidyl-1D-myo-inositol 3-phosphate (1-18:1, 2-16:1) | cytoplasm | - | INP52 [YNL106C] or INP53 [YOR109W] | -
PI 3-P phosphatase (1-18:1, 2-16:1), cell envelope | H2O + 1-phosphatidyl-1D-myo-inositol 3-phosphate (1-18:1, 2-16:1) → 2 H+ + 1-phosphatidyl-1D-myo-inositol (1-18:1, 2-16:1) + phosphate | cytoplasm | - | INP52 [YNL106C] or INP53 [YOR109W] | -
phosphatidylinositol 4-kinase (1-18:1, 2-16:1), cell envelope | H+ + ATP + 1-phosphatidyl-1D-myo-inositol (1-18:1, 2-16:1) → ADP + 1-phosphatidyl-1D-myo-inositol 4-phosphate (1-18:1, 2-16:1) | cytoplasm | - | LSB6 [YJL100W] or STT4 [YLR305C] | -
PI 4-P 5-kinase (1-18:1, 2-16:1), cell envelope | H+ + ATP + 1-phosphatidyl-1D-myo-inositol 4-phosphate (1-18:1, 2-16:1) → ADP + 1-phosphatidyl-1D-myo-inositol 4,5-bisphosphate (1-18:1, 2-16:1) | cytoplasm | - | MSS4 [YDR208W] | -
PI 4,5-P2 phosphatase (1-18:1, 2-16:1), cell envelope | 1-phosphatidyl-1D-myo-inositol 4,5-bisphosphate (1-18:1, 2-16:1) + H2O → 2 H+ + 1-phosphatidyl-1D-myo-inositol 4-phosphate (1-18:1, 2-16:1) + phosphate | cytoplasm | - | INP51 [YIL002C] or INP52 [YNL106C] or INP53 [YOR109W] | -
PI 4-P phosphatase (1-18:1, 2-16:1), cell envelope | 1-phosphatidyl-1D-myo-inositol 4-phosphate (1-18:1, 2-16:1) + H2O → 2 H+ + 1-phosphatidyl-1D-myo-inositol (1-18:1, 2-16:1) + phosphate | cytoplasm | - | INP52 [YNL106C] or INP53 [YOR109W] | -
PI 3,5-P2 phosphatase (1-16:0, 2-18:1), cell envelope | H2O + 1-phosphatidyl-1D-myo-inositol 3,5-bisphosphate (1-16:0, 2-18:1) → 2 H+ + phosphate + 1-phosphatidyl-1D-myo-inositol 3-phosphate (1-16:0, 2-18:1) | cytoplasm | - | INP52 [YNL106C] or INP53 [YOR109W] | -
PI 3-P phosphatase (1-16:0, 2-18:1), cell envelope | H2O + 1-phosphatidyl-1D-myo-inositol 3-phosphate (1-16:0, 2-18:1) → 2 H+ + 1-phosphatidyl-1D-myo-inositol (1-16:0, 2-18:1) + phosphate | cytoplasm | - | INP52 [YNL106C] or INP53 [YOR109W] | -
phosphatidylinositol 4-kinase (1-16:0, 2-18:1), cell envelope | H+ + ATP + 1-phosphatidyl-1D-myo-inositol (1-16:0, 2-18:1) → ADP + 1-phosphatidyl-1D-myo-inositol 4-phosphate (1-16:0, 2-18:1) | cytoplasm | - | LSB6 [YJL100W] or STT4 [YLR305C] | -
PI 4-P 5-kinase (1-16:0, 2-18:1), cell envelope | H+ + ATP + 1-phosphatidyl-1D-myo-inositol 4-phosphate (1-16:0, 2-18:1) → ADP + 1-phosphatidyl-1D-myo-inositol 4,5-bisphosphate (1-16:0, 2-18:1) | cytoplasm | - | MSS4 [YDR208W] | -
PI 4,5-P2 phosphatase (1-16:0, 2-18:1), cell envelope | 1-phosphatidyl-1D-myo-inositol 4,5-bisphosphate (1-16:0, 2-18:1) + H2O → 2 H+ + 1-phosphatidyl-1D-myo-inositol 4-phosphate (1-16:0, 2-18:1) + phosphate | cytoplasm | - | INP51 [YIL002C] or INP52 [YNL106C] or INP53 [YOR109W] | -
PI 4-P phosphatase (1-16:0, 2-18:1), cell envelope | 1-phosphatidyl-1D-myo-inositol 4-phosphate (1-16:0, 2-18:1) + H2O → 2 H+ + 1-phosphatidyl-1D-myo-inositol (1-16:0, 2-18:1) + phosphate | cytoplasm | - | INP52 [YNL106C] or INP53 [YOR109W] | -
PI 3,5-P2 phosphatase (1-16:1, 2-18:1), cell envelope | H2O + 1-phosphatidyl-1D-myo-inositol 3,5-bisphosphate (1-16:1, 2-18:1) → 2 H+ + phosphate + 1-phosphatidyl-1D-myo-inositol 3-phosphate (1-16:1, 2-18:1) | cytoplasm | - | INP52 [YNL106C] or INP53 [YOR109W] | -
PI 3-P phosphatase (1-16:1, 2-18:1), cell envelope | H2O + 1-phosphatidyl-1D-myo-inositol 3-phosphate (1-16:1, 2-18:1) → 2 H+ + 1-phosphatidyl-1D-myo-inositol (1-16:1, 2-18:1) + phosphate | cytoplasm | - | INP52 [YNL106C] or INP53 [YOR109W] | -
phosphatidylinositol 4-kinase (1-16:1, 2-18:1), cell envelope | H+ + ATP + 1-phosphatidyl-1D-myo-inositol (1-16:1, 2-18:1) → ADP + 1-phosphatidyl-1D-myo-inositol 4-phosphate (1-16:1, 2-18:1) | cytoplasm | - | LSB6 [YJL100W] or STT4 [YLR305C] | -
PI 4-P 5-kinase (1-16:1, 2-18:1), cell envelope | H+ + ATP + 1-phosphatidyl-1D-myo-inositol 4-phosphate (1-16:1, 2-18:1) → ADP + 1-phosphatidyl-1D-myo-inositol 4,5-bisphosphate (1-16:1, 2-18:1) | cytoplasm | - | MSS4 [YDR208W] | -
PI 4,5-P2 phosphatase (1-16:1, 2-18:1), cell envelope | 1-phosphatidyl-1D-myo-inositol 4,5-bisphosphate (1-16:1, 2-18:1) + H2O → 2 H+ + 1-phosphatidyl-1D-myo-inositol 4-phosphate (1-16:1, 2-18:1) + phosphate | cytoplasm | - | INP51 [YIL002C] or INP52 [YNL106C] or INP53 [YOR109W] | -
PI 4-P phosphatase (1-16:1, 2-18:1), cell envelope | 1-phosphatidyl-1D-myo-inositol 4-phosphate (1-16:1, 2-18:1) + H2O → 2 H+ + 1-phosphatidyl-1D-myo-inositol (1-16:1, 2-18:1) + phosphate | cytoplasm | - | INP52 [YNL106C] or INP53 [YOR109W] | -
PI 3,5-P2 phosphatase (1-18:0, 2-18:1), cell envelope | H2O + 1-phosphatidyl-1D-myo-inositol 3,5-bisphosphate (1-18:0, 2-18:1) → 2 H+ + phosphate + 1-phosphatidyl-1D-myo-inositol 3-phosphate (1-18:0, 2-18:1) | cytoplasm | - | INP52 [YNL106C] or INP53 [YOR109W] | -
PI 3-P phosphatase (1-18:0, 2-18:1), cell envelope | H2O + 1-phosphatidyl-1D-myo-inositol 3-phosphate (1-18:0, 2-18:1) → 2 H+ + 1-phosphatidyl-1D-myo-inositol (1-18:0, 2-18:1) + phosphate | cytoplasm | - | INP52 [YNL106C] or INP53 [YOR109W] | -
phosphatidylinositol 4-kinase (1-18:0, 2-18:1), cell envelope | H+ + ATP + 1-phosphatidyl-1D-myo-inositol (1-18:0, 2-18:1) → ADP + 1-phosphatidyl-1D-myo-inositol 4-phosphate (1-18:0, 2-18:1) | cytoplasm | - | LSB6 [YJL100W] or STT4 [YLR305C] | -
PI 4-P 5-kinase (1-18:0, 2-18:1), cell envelope | H+ + ATP + 1-phosphatidyl-1D-myo-inositol 4-phosphate (1-18:0, 2-18:1) → ADP + 1-phosphatidyl-1D-myo-inositol 4,5-bisphosphate (1-18:0, 2-18:1) | cytoplasm | - | MSS4 [YDR208W] | -
PI 4,5-P2 phosphatase (1-18:0, 2-18:1), cell envelope | 1-phosphatidyl-1D-myo-inositol 4,5-bisphosphate (1-18:0, 2-18:1) + H2O → 2 H+ + 1-phosphatidyl-1D-myo-inositol 4-phosphate (1-18:0, 2-18:1) + phosphate | cytoplasm | - | INP51 [YIL002C] or INP52 [YNL106C] or INP53 [YOR109W] | -
PI 4-P phosphatase (1-18:0, 2-18:1), cell envelope | 1-phosphatidyl-1D-myo-inositol 4-phosphate (1-18:0, 2-18:1) + H2O → 2 H+ + 1-phosphatidyl-1D-myo-inositol (1-18:0, 2-18:1) + phosphate | cytoplasm | - | INP52 [YNL106C] or INP53 [YOR109W] | -
PI 3,5-P2 phosphatase (1-18:1, 2-18:1), cell envelope | H2O + 1-phosphatidyl-1D-myo-inositol 3,5-bisphosphate (1-18:1, 2-18:1) → 2 H+ + phosphate + 1-phosphatidyl-1D-myo-inositol 3-phosphate (1-18:1, 2-18:1) | cytoplasm | - | INP52 [YNL106C] or INP53 [YOR109W] | -
PI 3-P phosphatase (1-18:1, 2-18:1), cell envelope | H2O + 1-phosphatidyl-1D-myo-inositol 3-phosphate (1-18:1, 2-18:1) → 2 H+ + 1-phosphatidyl-1D-myo-inositol (1-18:1, 2-18:1) + phosphate | cytoplasm | - | INP52 [YNL106C] or INP53 [YOR109W] | -
phosphatidylinositol 4-kinase (1-18:1, 2-18:1), cell envelope | H+ + ATP + 1-phosphatidyl-1D-myo-inositol (1-18:1, 2-18:1) → ADP + 1-phosphatidyl-1D-myo-inositol 4-phosphate (1-18:1, 2-18:1) | cytoplasm | - | LSB6 [YJL100W] or STT4 [YLR305C] | -
PI 4-P 5-kinase (1-18:1, 2-18:1), cell envelope | H+ + ATP + 1-phosphatidyl-1D-myo-inositol 4-phosphate (1-18:1, 2-18:1) → ADP + 1-phosphatidyl-1D-myo-inositol 4,5-bisphosphate (1-18:1, 2-18:1) | cytoplasm | - | MSS4 [YDR208W] | -
PI 4,5-P2 phosphatase (1-18:1, 2-18:1), cell envelope | 1-phosphatidyl-1D-myo-inositol 4,5-bisphosphate (1-18:1, 2-18:1) + H2O → 2 H+ + 1-phosphatidyl-1D-myo-inositol 4-phosphate (1-18:1, 2-18:1) + phosphate | cytoplasm | - | INP51 [YIL002C] or INP52 [YNL106C] or INP53 [YOR109W] | -
PI 4-P phosphatase (1-18:1, 2-18:1), cell envelope | 1-phosphatidyl-1D-myo-inositol 4-phosphate (1-18:1, 2-18:1) + H2O → 2 H+ + 1-phosphatidyl-1D-myo-inositol (1-18:1, 2-18:1) + phosphate | cytoplasm | - | INP52 [YNL106C] or INP53 [YOR109W] | -
PI 3,5-P2 phosphatase (1-16:0, 2-16:1), cytoplasm | H2O + 1-phosphatidyl-1D-myo-inositol 3,5-bisphosphate (1-16:0, 2-16:1) → 2 H+ + phosphate + 1-phosphatidyl-1D-myo-inositol 3-phosphate (1-16:0, 2-16:1) | cytoplasm | - | INP52 [YNL106C] or INP53 [YOR109W] | -
PI 3-P phosphatase (1-16:0, 2-16:1), cytoplasm | H2O + 1-phosphatidyl-1D-myo-inositol 3-phosphate (1-16:0, 2-16:1) → 2 H+ + phosphate + 1-phosphatidyl-1D-myo-inositol (1-16:0, 2-16:1) | cytoplasm | - | YMR1 [YJR110W] or INP52 [YNL106C] or INP53 [YOR109W] | -
PI 3,5-P2 phosphatase (1-16:1, 2-16:1), cytoplasm | H2O + 1-phosphatidyl-1D-myo-inositol 3,5-bisphosphate (1-16:1, 2-16:1) → 2 H+ + phosphate + 1-phosphatidyl-1D-myo-inositol 3-phosphate (1-16:1, 2-16:1) | cytoplasm | - | INP52 [YNL106C] or INP53 [YOR109W] | -
PI 3-P phosphatase (1-16:1, 2-16:1), cytoplasm | H2O + 1-phosphatidyl-1D-myo-inositol 3-phosphate (1-16:1, 2-16:1) → 2 H+ + phosphate + 1-phosphatidyl-1D-myo-inositol (1-16:1, 2-16:1) | cytoplasm | - | YMR1 [YJR110W] or INP52 [YNL106C] or INP53 [YOR109W] | -
PI 3,5-P2 phosphatase (1-18:0, 2-16:1), cytoplasm | H2O + 1-phosphatidyl-1D-myo-inositol 3,5-bisphosphate (1-18:0, 2-16:1) → 2 H+ + phosphate + 1-phosphatidyl-1D-myo-inositol 3-phosphate (1-18:0, 2-16:1) | cytoplasm | - | INP52 [YNL106C] or INP53 [YOR109W] | -
PI 3-P phosphatase (1-18:0, 2-16:1), cytoplasm | H2O + 1-phosphatidyl-1D-myo-inositol 3-phosphate (1-18:0, 2-16:1) → 2 H+ + phosphate + 1-phosphatidyl-1D-myo-inositol (1-18:0, 2-16:1) | cytoplasm | - | YMR1 [YJR110W] or INP52 [YNL106C] or INP53 [YOR109W] | -
PI 3,5-P2 phosphatase (1-18:1, 2-16:1), cytoplasm | H2O + 1-phosphatidyl-1D-myo-inositol 3,5-bisphosphate (1-18:1, 2-16:1) → 2 H+ + phosphate + 1-phosphatidyl-1D-myo-inositol 3-phosphate (1-18:1, 2-16:1) | cytoplasm | - | INP52 [YNL106C] or INP53 [YOR109W] | -
PI 3-P phosphatase (1-18:1, 2-16:1), cytoplasm | H2O + 1-phosphatidyl-1D-myo-inositol 3-phosphate (1-18:1, 2-16:1) → 2 H+ + phosphate + 1-phosphatidyl-1D-myo-inositol (1-18:1, 2-16:1) | cytoplasm | - | YMR1 [YJR110W] or INP52 [YNL106C] or INP53 [YOR109W] | -
PI 3,5-P2 phosphatase (1-16:0, 2-18:1), cytoplasm | H2O + 1-phosphatidyl-1D-myo-inositol 3,5-bisphosphate (1-16:0, 2-18:1) → 2 H+ + phosphate + 1-phosphatidyl-1D-myo-inositol 3-phosphate (1-16:0, 2-18:1) | cytoplasm | - | INP52 [YNL106C] or INP53 [YOR109W] | -
PI 3-P phosphatase (1-16:0, 2-18:1), cytoplasm | H2O + 1-phosphatidyl-1D-myo-inositol 3-phosphate (1-16:0, 2-18:1) → 2 H+ + phosphate + 1-phosphatidyl-1D-myo-inositol (1-16:0, 2-18:1) | cytoplasm | - | YMR1 [YJR110W] or INP52 [YNL106C] or INP53 [YOR109W] | -
PI 3,5-P2 phosphatase (1-16:1, 2-18:1), cytoplasm | H2O + 1-phosphatidyl-1D-myo-inositol 3,5-bisphosphate (1-16:1, 2-18:1) → 2 H+ + phosphate + 1-phosphatidyl-1D-myo-inositol 3-phosphate (1-16:1, 2-18:1) | cytoplasm | - | INP52 [YNL106C] or INP53 [YOR109W] | -
PI 3-P phosphatase (1-16:1, 2-18:1), cytoplasm | H2O + 1-phosphatidyl-1D-myo-inositol 3-phosphate (1-16:1, 2-18:1) → 2 H+ + phosphate + 1-phosphatidyl-1D-myo-inositol (1-16:1, 2-18:1) | cytoplasm | - | YMR1 [YJR110W] or INP52 [YNL106C] or INP53 [YOR109W] | -
PI 3,5-P2 phosphatase (1-18:0, 2-18:1), cytoplasm | H2O + 1-phosphatidyl-1D-myo-inositol 3,5-bisphosphate (1-18:0, 2-18:1) → 2 H+ + phosphate + 1-phosphatidyl-1D-myo-inositol 3-phosphate (1-18:0, 2-18:1) | cytoplasm | - | INP52 [YNL106C] or INP53 [YOR109W] | -
PI 3-P phosphatase (1-18:0, 2-18:1), cytoplasm | H2O + 1-phosphatidyl-1D-myo-inositol 3-phosphate (1-18:0, 2-18:1) → 2 H+ + phosphate + 1-phosphatidyl-1D-myo-inositol (1-18:0, 2-18:1) | cytoplasm | - | YMR1 [YJR110W] or INP52 [YNL106C] or INP53 [YOR109W] | -
PI 3,5-P2 phosphatase (1-18:1, 2-18:1), cytoplasm | H2O + 1-phosphatidyl-1D-myo-inositol 3,5-bisphosphate (1-18:1, 2-18:1) → 2 H+ + phosphate + 1-phosphatidyl-1D-myo-inositol 3-phosphate (1-18:1, 2-18:1) | cytoplasm | - | INP52 [YNL106C] or INP53 [YOR109W] | -
PI 3-P phosphatase (1-18:1, 2-18:1), cytoplasm | H2O + 1-phosphatidyl-1D-myo-inositol 3-phosphate (1-18:1, 2-18:1) → 2 H+ + phosphate + 1-phosphatidyl-1D-myo-inositol (1-18:1, 2-18:1) | cytoplasm | - | YMR1 [YJR110W] or INP52 [YNL106C] or INP53 [YOR109W] | -
PI 4,5-P2 phosphatase (1-16:0, 2-16:1), cytoplasm | H2O + 1-phosphatidyl-1D-myo-inositol 4,5-bisphosphate (1-16:0, 2-16:1) → 2 H+ + phosphate + 1-phosphatidyl-1D-myo-inositol 4-phosphate (1-16:0, 2-16:1) | cytoplasm | - | INP51 [YIL002C] or INP52 [YNL106C] or INP53 [YOR109W] | -
PI 4-P phosphatase (1-16:0, 2-16:1), cytoplasm | H2O + 1-phosphatidyl-1D-myo-inositol 4-phosphate (1-16:0, 2-16:1) → 2 H+ + phosphate + 1-phosphatidyl-1D-myo-inositol (1-16:0, 2-16:1) | cytoplasm | - | INP52 [YNL106C] or INP53 [YOR109W] | -
PI 4,5-P2 phosphatase (1-16:1, 2-16:1), cytoplasm | H2O + 1-phosphatidyl-1D-myo-inositol 4,5-bisphosphate (1-16:1, 2-16:1) → 2 H+ + phosphate + 1-phosphatidyl-1D-myo-inositol 4-phosphate (1-16:1, 2-16:1) | cytoplasm | - | INP51 [YIL002C] or INP52 [YNL106C] or INP53 [YOR109W] | -
PI 4-P phosphatase (1-16:1, 2-16:1), cytoplasm | H2O + 1-phosphatidyl-1D-myo-inositol 4-phosphate (1-16:1, 2-16:1) → 2 H+ + phosphate + 1-phosphatidyl-1D-myo-inositol (1-16:1, 2-16:1) | cytoplasm | - | INP52 [YNL106C] or INP53 [YOR109W] | -
PI 4,5-P2 phosphatase (1-18:0, 2-16:1), cytoplasm | H2O + 1-phosphatidyl-1D-myo-inositol 4,5-bisphosphate (1-18:0, 2-16:1) → 2 H+ + phosphate + 1-phosphatidyl-1D-myo-inositol 4-phosphate (1-18:0, 2-16:1) | cytoplasm | - | INP51 [YIL002C] or INP52 [YNL106C] or INP53 [YOR109W] | -
PI 4-P phosphatase (1-18:0, 2-16:1), cytoplasm | H2O + 1-phosphatidyl-1D-myo-inositol 4-phosphate (1-18:0, 2-16:1) → 2 H+ + phosphate + 1-phosphatidyl-1D-myo-inositol (1-18:0, 2-16:1) | cytoplasm | - | INP52 [YNL106C] or INP53 [YOR109W] | -
PI 4,5-P2 phosphatase (1-18:1, 2-16:1), cytoplasm | H2O + 1-phosphatidyl-1D-myo-inositol 4,5-bisphosphate (1-18:1, 2-16:1) → 2 H+ + phosphate + 1-phosphatidyl-1D-myo-inositol 4-phosphate (1-18:1, 2-16:1) | cytoplasm | - | INP51 [YIL002C] or INP52 [YNL106C] or INP53 [YOR109W] | -
PI 4-P phosphatase (1-18:1, 2-16:1), cytoplasm | H2O + 1-phosphatidyl-1D-myo-inositol 4-phosphate (1-18:1, 2-16:1) → 2 H+ + phosphate + 1-phosphatidyl-1D-myo-inositol (1-18:1, 2-16:1) | cytoplasm | - | INP52 [YNL106C] or INP53 [YOR109W] | -
PI 4,5-P2 phosphatase (1-16:0, 2-18:1), cytoplasm | H2O + 1-phosphatidyl-1D-myo-inositol 4,5-bisphosphate (1-16:0, 2-18:1) → 2 H+ + phosphate + 1-phosphatidyl-1D-myo-inositol 4-phosphate (1-16:0, 2-18:1) | cytoplasm | - | INP51 [YIL002C] or INP52 [YNL106C] or INP53 [YOR109W] | -
PI 4-P phosphatase (1-16:0, 2-18:1), cytoplasm | H2O + 1-phosphatidyl-1D-myo-inositol 4-phosphate (1-16:0, 2-18:1) → 2 H+ + phosphate + 1-phosphatidyl-1D-myo-inositol (1-16:0, 2-18:1) | cytoplasm | - | INP52 [YNL106C] or INP53 [YOR109W] | -
PI 4,5-P2 phosphatase (1-16:1, 2-18:1), cytoplasm | H2O + 1-phosphatidyl-1D-myo-inositol 4,5-bisphosphate (1-16:1, 2-18:1) → 2 H+ + phosphate + 1-phosphatidyl-1D-myo-inositol 4-phosphate (1-16:1, 2-18:1) | cytoplasm | - | INP51 [YIL002C] or INP52 [YNL106C] or INP53 [YOR109W] | -
PI 4-P phosphatase (1-16:1, 2-18:1), cytoplasm | H2O + 1-phosphatidyl-1D-myo-inositol 4-phosphate (1-16:1, 2-18:1) → 2 H+ + phosphate + 1-phosphatidyl-1D-myo-inositol (1-16:1, 2-18:1) | cytoplasm | - | INP52 [YNL106C] or INP53 [YOR109W] | -
PI 4,5-P2 phosphatase (1-18:0, 2-18:1), cytoplasm | H2O + 1-phosphatidyl-1D-myo-inositol 4,5-bisphosphate (1-18:0, 2-18:1) → 2 H+ + phosphate + 1-phosphatidyl-1D-myo-inositol 4-phosphate (1-18:0, 2-18:1) | cytoplasm | - | INP51 [YIL002C] or INP52 [YNL106C] or INP53 [YOR109W] | -
PI 4-P phosphatase (1-18:0, 2-18:1), cytoplasm | H2O + 1-phosphatidyl-1D-myo-inositol 4-phosphate (1-18:0, 2-18:1) → 2 H+ + phosphate + 1-phosphatidyl-1D-myo-inositol (1-18:0, 2-18:1) | cytoplasm | - | INP52 [YNL106C] or INP53 [YOR109W] | -
PI 4,5-P2 phosphatase (1-18:1, 2-18:1), cytoplasm | H2O + 1-phosphatidyl-1D-myo-inositol 4,5-bisphosphate (1-18:1, 2-18:1) → 2 H+ + phosphate + 1-phosphatidyl-1D-myo-inositol 4-phosphate (1-18:1, 2-18:1) | cytoplasm | - | INP51 [YIL002C] or INP52 [YNL106C] or INP53 [YOR109W] | -
PI 4-P phosphatase (1-18:1, 2-18:1), cytoplasm | H2O + 1-phosphatidyl-1D-myo-inositol 4-phosphate (1-18:1, 2-18:1) → 2 H+ + phosphate + 1-phosphatidyl-1D-myo-inositol (1-18:1, 2-18:1) | cytoplasm | - | INP52 [YNL106C] or INP53 [YOR109W] | -